Biosynthesis of unsaturated fatty acids in an organism or community that the file does not name
Subsystem of 1496.2748.PATRIC.KEGGprot.bhi (csbl/cdifficile_diet_interactions), a genome-scale metabolic model of an organism or community that the file does not name. It holds 11 reactions and 5 genes.
The model file names no subsystems; reactions are grouped by the subsystem or pathway that their identifiers have in BiGG, VMH, KEGG or MetaCyc, so a group may be only a fragment of its pathway.
Gene identifiers with a prefix, such as dwd:DSCW_59070, appear to be sequence matches in KEGG and can belong to other species.

reaction | equation | compartment | EC | gene rule | PMID
rxn07573_c: rxn07573 | 3-Oxostearoyl-CoA + NADPH + H+ <=> 3-Hydroxystearoyl-CoA + NADP | cytosol | 1.1.1.- | dwd:DSCW_59070 or cdc:CD196_1042 or cdc:CD196_2416 or bhy:BHWA1_00910 | -
rxn11714_c: rxn11714 | (5Z,8Z,11Z,14Z,17Z)-Icosapentaenoyl-CoA + H2O => Eicosapentaenoic acid + CoA + H+ | cytosol | 3.1.2.2 | rst:ATY39_10555 | -
rxn11717_c: rxn11717 | 8,11,14-Icosatrienoyl-CoA + H2O => 8,11,14-Icosatrienoate + CoA + H+ | cytosol | 3.1.2.2 | rst:ATY39_10555 | -
rxn25713_c: Arachidoyl-Coa Hydrolase | Icosanoyl-CoA + H2O => Arachidic acid + CoA + H+ | cytosol | 3.1.2.2 | rst:ATY39_10555 | -
rxn33702_c: Oleoyl-CoA hydrolase | Oleoyl-CoA + H2O => Oleate + CoA + H+ | cytosol | 3.1.2.-, 3.1.2.2 | rst:ATY39_10555 | -
rxn11713_c: rxn11713 | alpha-Linolenoyl-CoA + H2O => Linolenate + CoA + H+ | cytosol | 3.1.2.2 | rst:ATY39_10555 | -
rxn25709_c: Stearoyl-CoA hydrolase | strcoa + H2O => ocdca + CoA + H+ | cytosol | 3.1.2.2 | rst:ATY39_10555 | -
rxn11715_c: rxn11715 | (4Z,7Z,10Z,13Z,16Z,19Z)-Docosahexaenoyl-CoA + H2O => Docosahexaenoic acid + CoA + H+ | cytosol | 3.1.2.2 | rst:ATY39_10555 | -
rxn37686_c: LINOLEOYL-RXN | Linoleoyl-CoA + H2O => Linoleate + CoA + H+ | cytosol | 3.1.2.-, 3.1.2.2 | rst:ATY39_10555 | -
rxn11716_c: rxn11716 | gamma-Linolenoyl-CoA + H2O => Gamolenic acid + CoA + H+ | cytosol | 3.1.2.2 | rst:ATY39_10555 | -
rxn33728_c: R08183 | Arachidonyl-CoA + H2O => Arachidonate + CoA + H+ | cytosol | 3.1.2.2 | rst:ATY39_10555 | -